inosine-5'-phosphate biosynthesis I in Alistipes sp. HGB5
Subsystem of Generated by homology with MetaCyc database (JunGeng/Microbiota-D3), a genome-scale metabolic model of Alistipes sp. HGB5. It holds 4 reactions and 3 genes.

reaction | equation | compartment | EC | gene rule | PMID
IMPCYCLOHYDROLASE-RXN: inosine monophosphate cyclohydrolase;IMP cyclohydrolase | IMP + H2O <-> 5-formamido-1-(5-phospho-D-ribosyl)-imidazole-4-carboxamide | system | 3.5.4.10 | WP_009597345.1 | -
AICARTRANSFORM-RXN: phosphoribosylaminoimidazolecarboxamide formyltransferase;AICAR transformylase;aminoimidazole carboxamide ribonucleotide formyltransferase | 5-amino-1-(5-phospho-D-ribosyl)imidazole-4-carboxamide + FORMYL-THF-GLU-N <-> 5-formamido-1-(5-phospho-D-ribosyl)-imidazole-4-carboxamide + H4PteGlun | system | 2.1.2.3 | WP_009597345.1 | -
SAICARSYN-RXN: phosphoribosylaminoimidazole-succinocarboxamide synthase;phosphoribosylamidoimidazole-succinocarboxamide synthetase | ATP + L-aspartate + 5-amino-1-(5-phospho-D-ribosyl)imidazole-4-carboxylate -> ADP + 5'-phosphoribosyl-4-(N-succinocarboxamide)-5-aminoimidazole + H+ + phosphate | system | 6.3.2.6 | WP_009597338.1 | -
AICARSYN-RXN: adenylosuccinate lyase;SAICAR lyase;5'-phosphoribosyl-4-(N-succinocarboxamide)-5-aminoimidazole lyase | 5'-phosphoribosyl-4-(N-succinocarboxamide)-5-aminoimidazole <-> 5-amino-1-(5-phospho-D-ribosyl)imidazole-4-carboxamide + fumarate | system | 4.3.2.2 | WP_009597786.1 | -

Genes: WP_009597345.1, WP_009597786.1, WP_009597338.1